AP024503 (sDiegoMart/coralme): Glycine and Serine Metabolism
Organism: an organism or community that the file does not name
7 reactions and 11 genes.
The model file names no subsystems; reactions are grouped by the subsystem or pathway that their identifiers have in BiGG, VMH, KEGG or MetaCyc, so a group may be only a fragment of its pathway.

- NAD+ + 3-Phospho-D-glycerate -> H+ + NADH + 3-Phosphohydroxypyruvate in the cytosol. Phosphoglycerate dehydrogenase (EC 1.1.1.95), encoded by G_PA14_04110.
- H2O + O-Phospho-L-serine -> Phosphate + L-Serine in the cytosol. Phosphoserine phosphatase (L-serine) (EC 3.1.3.3), encoded by G_PA14_65560.
- L-Serine + 5,6,7,8-Tetrahydrofolate <-> H2O + Glycine + 5,10-Methylenetetrahydrofolate in the cytosol. Glycine hydroxymethyltransferase, reversible (EC 2.1.2.1), encoded by G_PA14_33010 or G_PA14_33010 or G_PA14_60890.
- NADP+ + L-Serine <-> H+ + NADPH + 2-Aminomalonate semialdehyde in the cytosol. L-serine dehydrogenase (EC 1.1.1.276, 1.1.1.313), encoded by G_PA14_64840.
- L-Serine -> Ammonium + Pyruvate in the cytosol. L-serine deaminase (EC 4.3.1.15, 4.3.1.17, 4.3.1.19), encoded by G_PA14_71060 or G_PA14_33030.
- H2O + O2 + Sarcosine -> Hydrogen peroxide + Formaldehyde + Glycine in the cytosol. Sarcosine oxidase (EC 1.5.3.1), encoded by G_PA14_71470 and G_PA14_71490 and G_PA14_71500 and G_PA14_71510.
- NAD+ + (S)-2-Hydroxyglutarate <-> H+ + NADH + 2-Oxoglutarate in the cytosol. (S)-alpha-hydroxyglutarate dehydrogenase (EC 1.1.1.272, 1.1.1.399), encoded by G_PA14_04110.

Genes: G_PA14_33010, G_PA14_60890, G_PA14_64840, G_PA14_04110, G_PA14_65560, G_PA14_71470, G_PA14_71490, G_PA14_71500, G_PA14_71510, G_PA14_71060, G_PA14_33030